Lipoic acid metabolism in Micavibrio aeruginosavorus (strain ARL-13)
Subsystem of Path2Models BMID000000140406, a genome-scale metabolic model of Micavibrio aeruginosavorus (strain ARL-13). It holds 2 reactions and 1 gene.
The model assigns no subsystems; reactions are grouped by the KEGG pathway of their KEGG reaction, so a group may be only a fragment of its pathway. Arrows are two-way because the pipeline did not curate directions.

1. octanoyl-[acp]:sulfur sulfurtransferase, EC 2.8.1.8
   2 5'-deoxyadenosine + 2 L-methionine zwitterion + Lipoyl-[acp] ⇌ 2 S-adenosyl-L-methionine + 2 a sulfur acceptor + octanoyl-[acyl-carrier protein]  (intracellular)
   Genes: MICA_1289

2. protein N6-(octanoyl)lysine:sulfur sulfurtransferase, EC 2.8.1.8
   2 5'-deoxyadenosine + 2 L-methionine zwitterion + a [lipoyl-carrier protein] N6-lipoyl-L-lysine ⇌ 2 S-adenosyl-L-methionine + Protein N6-(octanoyl)lysine + 2 a sulfur acceptor  (intracellular)
   Genes: MICA_1289